output_orthofinder_from_ec042 (PaulineGHG/aucomana): C4 photosynthetic carbon assimilation cycle, NAD-ME type
Organism: an organism or community that the file does not name
6 reactions and 5 genes.

1. NAD-dependent malic enzyme
   (S)-malate + NAD+ => pyruvate + CO2 + NADH  (cytosol)
   Genes: UTI89_C1697

2. aspartate aminotransferase
   L-aspartate + 2-oxoglutarate <=> oxaloacetate + L-glutamate  (cytosol)
   Genes: UTI89_C1000

3. aspartate aminotransferase
   2-oxoglutarate + L-aspartate <=> oxaloacetate + L-glutamate  (cytosol)
   Genes: UTI89_C1000

4. NAD-dependent malic enzyme
   (S)-malate + NAD+ <=> oxaloacetate + NADH + H+  (cytosol)
   Genes: (UTI89_C3667) or (UTI89_C1697)

5. phosphoenolpyruvate carboxylase
   phosphoenolpyruvate + hydrogencarbonate => phosphate + oxaloacetate  (cytosol)
   Genes: UTI89_C4547

6. carbonic anhydrase 2
   hydrogencarbonate + H+ <=> CO2 + H2O  (cytosol)
   Genes: UTI89_C0139